2702.335 (emmamglass/Gardnerella_Pangenome): Starch and sucrose metabolism
Organism: Gardnerella vaginalis
15 reactions and 19 genes.
The model file names no subsystems; reactions are grouped by the subsystem or pathway that their identifiers have in BiGG, VMH, KEGG or MetaCyc, so a group may be only a fragment of its pathway.
Gene identifiers with a prefix, such as gva:HMPREF0424_1294, appear to be sequence matches in KEGG and can belong to other species.

1. Maltose alpha-D-glucosylmutase (rxn15226_c), EC 5.4.99.16
   Maltose ⇌ TRHL  (cytosol)
   Genes: gva:HMPREF0424_1294

2. R09995 (rxn16841_c)
   H2O + Starch ⇌ TRHL  (cytosol)
   Genes: gva:HMPREF0424_0619

3. maltose glucohydrolase (rxn32595_c), EC 3.2.1.20
   H2O + Maltose ⇌ 2 ALPHA-D-GLUCOSE  (cytosol)
   Genes: gwc:GWCH70_0704

4. R06088 (rxn28256_c), EC 3.2.1.20, 3.2.1.26, 3.2.1.48
   H2O + Sucrose ⇌ FRUCTOSE + ALPHA-D-GLUCOSE  (cytosol)
   Genes: gwc:GWCH70_0704

5. Isomaltose 6-alpha-D-glucanohydrolase (rxn15233_c), EC 3.2.1.10
   Brachiose + H2O ⇌ beta-D-Glucose + ALPHA-D-GLUCOSE  (cytosol)
   Genes: gva:HMPREF0424_1332

6. Cellobiose Glucohydrolase (rxn33580_c), EC 3.2.1.21
   CELB + H2O ⇌ 2 beta-D-Glucose  (cytosol)
   Genes: noa:BKM31_32915 or now:GBF35_11770

7. Hexokinase (rxn38344_c), EC 2.7.1.1, 2.7.1.4
   ATP + FRUCTOSE ⇌ ADP + H+ + 6-O-phosphonato-beta-D-fructofuranose  (cytosol)
   Genes: gva:HMPREF0424_0462

8. D-Glucoside glucohydrolase (rxn06403_c), EC 3.2.1.21
   D-Glucoside + H2O ⇌ D-Glucose + ROH  (cytosol)
   Genes: noa:BKM31_32915 or now:GBF35_11770

9. Glycoside Hydrolase Family 77 Protein, Located In Cytosol (rxn34307_c), EC 2.4.1.25
   Maltose ⇌ D-Glucose + Amylose  (cytosol)
   Genes: gva:HMPREF0424_0251 or gva:HMPREF0424_1299

10. 1,4-alpha-D-Glucan:orthophosphate alpha-D-glucosyltransferase (rxn31426_c), EC 2.4.1.1
   Glucose-1-phosphate + Amylose ⇌ Phosphate + Starch  (cytosol)
   Genes: gva:HMPREF0424_0023 or gva:HMPREF0424_0610 or gva:HMPREF0424_0251 or gva:HMPREF0424_1298 or gvg:HMPREF0421_21227 or gva:HMPREF0424_1299 or gvh:HMPREF9231_0306

11. 1,4-alpha-D-glucan glucohydrolase (rxn37973_c), EC 3.2.1.21, 3.2.1.3
   H2O → beta-D-Glucose  (cytosol)
   Genes: noa:BKM31_32915 or now:GBF35_11770

12. Cyclomaltodextrin dextrin-hydrolase (decyclizing) (rxn06316_c), EC 3.2.1.54
   Cyclomaltodextrin + H2O ⇌ Maltodextrin  (cytosol)
   Genes: hea:HL652_19300

13. UDP-glucose:glycogen 4-alpha-D-glucosyltransferase (rxn05800_c), EC 2.4.1.11, 2.4.1.12, 2.4.1.168
   UDP → UDP-glucose  (cytosol)
   Genes: mez:Mtc_0543

14. beta-D-Glucose 1-phosphate 1,6-phosphomutase (rxn01967_c), EC 5.4.2.6
   beta-D-Glucose 1-phosphate ⇌ beta-D-Glucose 6-phosphate  (cytosol)
   Genes: falb:HYN59_11795 or ten:LPB136_00685

15. D-xylose xylohydrolase (rxn15194_c), EC 3.2.1.37
   H2O → beta-D-Xylose  (cytosol)
   Genes: hol:HORIV_58920